A KEGG organism pathway
Organism: Bacillus velezensis UCMB5036 (Prokaryotes > Bacteria > Bacilli > Bacillus)
Projected from a reference pathway through KEGG orthologs, so not all of it need apply to this organism.

Genes:
* eno (BAM5036_3040): enolase [K01689; EC 4.2.1.11]
* pnpA (BAM5036_1590): polynucleotide phosphorylase (PNPase) [K00962; EC 2.7.7.8]
* rnr (BAM5036_3004): ribonuclease R [K12573; EC 3.1.13.1]
* cshA (BAM5036_0446): ATP-dependent RNA helicase; cold shock [K05592; EC 5.6.2.7]
* deaD (BAM5036_3542): ATP-dependent RNA helicase [K05592; EC 5.6.2.7]
* rtbI (BAM5036_1827): ribonuclease toxin of toxin-antitoxin systems RttI-RttJ [K03654; EC 5.6.2.4]
* recQ (BAM5036_2044): ATP-dependent DNA helicase, RecQ family [K03654; EC 5.6.2.4]
* rho (BAM5036_3354): transcriptional terminator Rho [K03628]
* rny (BAM5036_1617): endoribonuclease Y [K18682; EC 3.1.-.-]
* rnjA (BAM5036_1365): ribonuclease J1 [K12574; EC 3.1.-.-]
* rnjB (BAM5036_1599): ribonuclease J2 [K12574; EC 3.1.-.-]
* pfkA (BAM5036_2565): 6-phosphofructokinase [K00850; EC 2.7.1.11]
* dnaK (BAM5036_2297): molecular chaperone [K04043]
* groEL (BAM5036_0570): chaperonin large subunit [K04077; EC 5.6.1.7]
* hfq (BAM5036_1658): RNA-binding protein Hfq [K03666]

This pathway is RNA degradation - Bacillus velezensis UCMB5036.
KEGG pathway baml03018
Class: Genetic Information Processing > Folding, sorting and degradation

The correct processing, quality control and turnover of cellular RNA molecules are critical to many aspects in the expression of genetic information. In eukaryotes, two major pathways of mRNA decay exist and both pathways are initiated by poly(A) shortening of the mRNA. In the 5' to 3' pathway, this is followed by decapping which then permits the 5' to 3' exonucleolytic degradation of transcripts. In the 3' to 5' pathway, the exosome, a large multisubunit complex, plays a key role. The exosome exists in archaeal cells, too. In bacteria, endoribonuclease E, a key enzyme involved in RNA decay and processing, organizes a protein complex called degradosome. RNase E or R interacts with the phosphate-dependent exoribonuclease polynucleotide phosphorylase, DEAD-box helicases, and additional factors in the RNA-degrading complex.
